A KEGG organism pathway
Organism: Alteromonas australica DE170 (Prokaryotes > Bacteria > other Gammaproteobacteria > Alteromonas)
Projected from a reference pathway through KEGG orthologs, so not all of it need apply to this organism.

Reaction sequence 1:
Step 1: UDP-glucose => UDP-glucuronate. UDP-glucose + H2O + 2 NAD+ <=> UDP-glucuronate + 2 NADH + 2 H+ (R00286, EC 1.1.1.22). Catalysed by UDPglucose 6-dehydrogenase: EP12_17280.
Step 2: UDP-glucuronate <=> UDP-D-galacturonate (R01385, EC 5.1.3.6). Catalysed by UDP-glucuronate 4-epimerase: EP12_07600.

Further reactions:
D-Glucuronolactone <=> D-Glucarate. D-Glucuronolactone + NAD+ + 2 H2O <=> D-Glucarate + NADH + H+ (R02957, EC 1.2.1.3). Catalysed by aldehyde dehydrogenase (NAD+): EP12_02740.
2,5-Dioxopentanoate <=> 2-Oxoglutarate. 2,5-Dioxopentanoate + NADP+ + H2O <=> 2-Oxoglutarate + NADPH + H+ (R00264, EC 1.2.1.3). Catalysed by aldehyde dehydrogenase (NAD+): EP12_02740.

Name of this pathway: Ascorbate and aldarate metabolism - Alteromonas australica DE170
KEGG pathway aaus00053
Class: Metabolism > Carbohydrate metabolism

Modules complete in this genome:
UDP-GlcA/GalA biosynthesis, UDP-Glc => UDP-GlcA => UDP-GalA (M00999)
